One subsystem of gapfilled_cpd00003_c0 (C-CoMP-STC/GEM-mit1002), a genome-scale metabolic model of an organism or community that the file does not name: 7 reactions and 4 genes.
The model file names no subsystems; reactions are grouped by the subsystem or pathway that their identifiers have in BiGG, VMH, KEGG or MetaCyc, so a group may be only a fragment of its pathway.

reaction | equation | compartment | EC | gene rule | PMID
ATP:4-amino-5-hydroxymethyl-2-methylpyrimidine 5-phosphotransferase | ATP + Toxopyrimidine → ADP + H+ + 4-Amino-5-phosphomethyl-2-methylpyrimidine | cytosol | 2.7.1.49 | 91 | -
ATP:4-amino-2-methyl-5-phosphomethylpyrimidine phosphotransferase | ATP + H+ + 4-Amino-5-phosphomethyl-2-methylpyrimidine → ADP + 4-Amino-2-methyl-5-diphosphomethylpyrimidine | cytosol | 2.7.4.7 | 91 | -
2-methyl-4-amino-5-hydroxymethylpyrimidine-diphosphate:4-methyl-5-(2-phosphoethyl)-thiazole 2-methyl-4-aminopyridine-5-methenyltransferase | 4-Methyl-5--2-phosphoethyl-thiazole + 4-Amino-2-methyl-5-diphosphomethylpyrimidine → PPi + Thiamine phosphate | cytosol | 2.5.1.3 | 91 | -
ATP:thiamin-phosphate phosphotransferase | ATP + H+ + Thiamine phosphate → ADP + TPP | cytosol | 2.7.4.16 | 2605 | -
thiamine-phosphate diphosphorylase | 2 H+ + 4-Amino-2-methyl-5-diphosphomethylpyrimidine + 2-(2-Carboxy-4-methylthiazol-5-yl)ethyl phosphate → CO2 + PPi + Thiamine phosphate | cytosol | 2.5.1.3 | 91 | -
thiC (gene name) | S-Adenosyl-L-methionine + AIR ⇌ Formate + L-Methionine + H+ + CO + 4-Amino-5-phosphomethyl-2-methylpyrimidine + 5'-Deoxyadenosine | cytosol | 4.1.99.17 | 92 | -
1-Deoxy-D-xylulose-5-phosphate pyruvate-lyase (carboxylating) | Pyruvate + H+ + Glyceraldehyde3-phosphate → CO2 + 1-deoxy-D-xylulose5-phosphate | cytosol | 2.2.1.7 | 2603 | -

Subsystem: Thiamine metabolism